One subsystem of iSG676_ce (TrinhLab/ctherm-gem), a genome-scale metabolic model of an organism or community that the file does not name: 14 reactions and 25 genes.
The model file names no subsystems; reactions are grouped by the subsystem or pathway that their identifiers have in BiGG, VMH, KEGG or MetaCyc, so a group may be only a fragment of its pathway.

- ATP + D-Glucose -> ADP + D-Glucose 6-phosphate + H+ in the cytosol. Hexokinase (D-glucose:ATP) (EC 2.7.1.1, 2.7.1.2), encoded by CLO1313_RS02480 or CLO1313_RS09260.
- D-Glucose 1-phosphate <-> D-Glucose 6-phosphate in the cytosol. Phosphoglucomutase (EC 5.4.2.2, 5.4.2.5), encoded by CLO1313_RS05070.
- D-Glucose 6-phosphate <-> D-Fructose 6-phosphate in the cytosol. Glucose-6-phosphate isomerase (EC 5.3.1.9), encoded by CLO1313_RS10200.
- D-Glycerate 2-phosphate <-> H2O + Phosphoenolpyruvate in the cytosol. Enolase (EC 4.2.1.11), encoded by CLO1313_RS10585.
- CO2 + GDP + Phosphoenolpyruvate -> GTP + Oxaloacetate in the cytosol. Phosphoenolpyruvate carboxykinase (GTP) (EC 4.1.1.32), encoded by CLO1313_RS02095.
- H+ + NADH + Pyruvate -> L-Lactate + NAD+ in the cytosol. L-lactate dehydrogenase (EC 1.1.1.27), encoded by CLO1313_RS05890 or CLO1313_RS09495.
- D-Glycerate 2-phosphate <-> 3-Phospho-D-glycerate in the cytosol. Phosphoglycerate mutase (EC 5.4.2.1, 5.4.2.11, 5.4.2.12), encoded by CLO1313_RS00415 or CLO1313_RS04190 or CLO1313_RS04935 or CLO1313_RS06455 or CLO1313_RS07660 or CLO1313_RS10600.
- Beta-D-Fructose 1,6-bisphosphate <-> Dihydroxyacetone phosphate + Glyceraldehyde 3-phosphate in the cytosol. Fructose-bisphosphate aldolase (EC 4.1.2.13), encoded by fba [CLO1313_RS09480] or CLO1313_RS01210.
- Glyceraldehyde 3-phosphate <-> Dihydroxyacetone phosphate in the cytosol. Triose-phosphate isomerase (EC 5.3.1.1), encoded by CLO1313_RS10605.
- Glyceraldehyde 3-phosphate + NAD+ + Phosphate <-> 3-Phospho-D-glyceroyl phosphate + H+ + NADH in the cytosol. Glyceraldehyde-3-phosphate dehydrogenase (EC 1.2.1.12, 1.2.1.59), encoded by gap [CLO1313_RS10615].
- 3-Phospho-D-glyceroyl phosphate + ADP -> 3-Phospho-D-glycerate + ATP in the cytosol. Phosphoglycerate kinase (EC 2.7.2.3), encoded by pgk [CLO1313_RS10610].
- ATP + D-Glucose 1-phosphate + H+ -> ADPglucose + Diphosphate in the cytosol. Glucose-1-phosphate adenylyltransferase (EC 2.7.7.27), encoded by CLO1313_RS03710 or glgD [CLO1313_RS03715] or rfbF [CLO1313_RS00770].
- ADPglucose -> ADP + Glycogen + H+ in the cytosol. Glycogen synthase (ADPGlc) (EC 2.4.1.21), encoded by CLO1313_RS04975 or CLO1313_RS09855.
- Glycogen + Phosphate -> D-Glucose 1-phosphate in the cytosol. Glycogen phosphorylase, encoded by CLO1313_RS10720.

Genes: CLO1313_RS02480, CLO1313_RS09260, CLO1313_RS02095, CLO1313_RS10585, CLO1313_RS05890, CLO1313_RS09495, CLO1313_RS03710, glgD, rfbF, CLO1313_RS05070, CLO1313_RS10605, gap, pgk, CLO1313_RS00415, CLO1313_RS04190, CLO1313_RS04935, CLO1313_RS06455, CLO1313_RS07660, CLO1313_RS10600, fba, CLO1313_RS01210, CLO1313_RS04975, CLO1313_RS09855, CLO1313_RS10720, CLO1313_RS10200

Subsystem: Glycolysis / Gluconeogenesis